# Sulfur cycle - Streptomyces sp. PBH53
KEGG pathway stpb01320
Organism: Streptomyces sp. PBH53 (Prokaryotes > Bacteria > Actinomycetota > Streptomyces)
Projected from a reference pathway through KEGG orthologs, so not all of it need apply to this organism.
Class: Pathway map

[Assimilatory sulfate reduction, sulfate => H2S (module M00176, complete in this genome)]
1) Sulfate => Adenylyl sulfate. ATP + Sulfate <=> Diphosphate + Adenylyl sulfate (R00529, EC 2.7.7.4). Catalysed by sulfate adenylyltransferase subunit 1: QR97_22940; sulfate adenylyltransferase subunit 2: QR97_22945.
2) Adenylyl sulfate => 3'-Phosphoadenylyl sulfate. ATP + Adenylyl sulfate <=> ADP + 3'-Phosphoadenylyl sulfate (R00509, EC 2.7.1.25). Catalysed by adenylylsulfate kinase: QR97_22950.
3) 3'-Phosphoadenylyl sulfate => Sulfite. Thioredoxin + 3'-Phosphoadenylyl sulfate <=> Thioredoxin disulfide + Sulfite + Adenosine 3',5'-bisphosphate (R02021, EC 1.8.4.8). Catalysed by phosphoadenosine phosphosulfate reductase: QR97_22955.
4) Sulfite => Hydrogen sulfide. Hydrogen sulfide + 3 NADP+ + 3 H2O <=> Sulfite + 3 NADPH + 3 H+ (R00858, EC 1.8.1.2). Catalysed by sulfite reductase (NADPH) flavoprotein alpha-component: QR97_12330. Alternatively: Hydrogen sulfide + 6 Oxidized ferredoxin + 3 H2O <=> Sulfite + 6 Reduced ferredoxin + 6 H+ (R00859, EC 1.8.7.1). Catalysed by sulfite reductase (ferredoxin): QR97_22960.

[Further reactions]
* Hydrogen sulfide => L-Cysteine. O-Acetyl-L-serine + Hydrogen sulfide <=> L-Cysteine + Acetate (R00897, EC 2.5.1.47). Catalysed by cysteine synthase: QR97_32415.

[Modules complete in this genome]
* Assimilatory sulfate reduction, sulfate => H2S (M00176)
